A KEGG organism pathway
Organism: Aquimarina sp. ERC-38 (Prokaryotes > Bacteria > Bacteroidota > Aquimarina) (part 2 of 2)
Derived from the reference map by orthology, which does not show that the pathway is active here.

Further reactions
- Anthraniloyl-CoA <=> 2-Methylquinolin-4-ol. Anthraniloyl-CoA + 2 Malonyl-CoA <=> 2-Methylquinolin-4-ol + 3 CO2 + 3 CoA (R12049, EC 2.3.1.-). Catalysed by acyl carrier protein: NBT05_04795, NBT05_14370.
- Indoleglycerol phosphate <=> Indole. Indoleglycerol phosphate <=> Indole + D-Glyceraldehyde 3-phosphate (R02340, EC 4.2.1.20). Catalysed by tryptophan synthase alpha chain: trpA; tryptophan synthase beta chain: trpB.
- L-Methionine <=> S-Adenosyl-L-methionine. Orthophosphate + Diphosphate + S-Adenosyl-L-methionine <=> ATP + L-Methionine + H2O (R00177, EC 2.5.1.6). Catalysed by S-adenosylmethionine synthetase: metK (NBT05_00695).
- L-Serine <=> O-Acetyl-L-serine. L-Serine + Acetyl-CoA <=> O-Acetyl-L-serine + CoA (R00586, EC 2.3.1.30). Catalysed by serine O-acetyltransferase: NBT05_14835.
- Canthaxanthin <=> Phoenicoxanthin. Canthaxanthin + 2 Reduced ferredoxin + H+ + Oxygen <=> Phoenicoxanthin + 2 Oxidized ferredoxin + H2O (R07568, EC 1.14.15.24). Catalysed by beta-carotene 3-hydroxylase: NBT05_16505.
- Phoenicoxanthin <=> Astaxanthin. Phoenicoxanthin + 2 Reduced ferredoxin + H+ + Oxygen <=> Astaxanthin + 2 Oxidized ferredoxin + H2O (R07572, EC 1.14.15.24). Catalysed by beta-carotene 3-hydroxylase: NBT05_16505.
- L-Arogenate <=> L-Phenylalanine. L-Arogenate <=> L-Phenylalanine + H2O + CO2 (R00691, EC 4.2.1.51). Catalysed by prephenate dehydratase: NBT05_00515.
- Cadaverine => N-Hydroxycadaverine. Cadaverine + FADH2 + Oxygen <=> N-Hydroxycadaverine + FAD + H2O (R13598, EC 1.14.13.-). Catalysed by putrescine/cadaverine/1,3-diaminopropane N-hydroxylase: NBT05_17055.
- L-Histidine => Hercynine. L-Histidine + 3 S-Adenosyl-L-methionine + H+ <=> Hercynine + 3 S-Adenosyl-L-homocysteine (R01169, EC 2.1.1.44). Catalysed by L-histidine Nalpha-methyltransferase: NBT05_00905.
- trans,trans-Farnesyl diphosphate <=> di-trans,poly-cis-Undecaprenyl diphosphate. trans,trans-Farnesyl diphosphate + 8 Isopentenyl diphosphate <=> di-trans,poly-cis-Undecaprenyl diphosphate + 8 Diphosphate (R06447, EC 2.5.1.31). Catalysed by undecaprenyl diphosphate synthase: NBT05_01600.
- trans,trans-Farnesyl diphosphate <=> all-trans-Octaprenyl diphosphate. trans,trans-Farnesyl diphosphate + 5 Isopentenyl diphosphate <=> all-trans-Octaprenyl diphosphate + 5 Diphosphate (R09248, EC 2.5.1.90). Catalysed by octaprenyl-diphosphate synthase: NBT05_08450.
- S-Farnesyl protein <=> Protein C-terminal S-farnesyl-L-cysteine. S-Farnesyl protein + H2O <=> Protein C-terminal S-farnesyl-L-cysteine + Peptide (R09845, EC 3.4.24.84). Catalysed by STE24 endopeptidase: NBT05_16065.
- Acyl-carrier protein + Malonyl-CoA <=> Malonyl-[acyl-carrier protein]. Malonyl-CoA + Acyl-carrier protein <=> CoA + Malonyl-[acyl-carrier protein] (R01626, EC 2.3.1.39). Catalysed by [acyl-carrier-protein] S-malonyltransferase: fabD (NBT05_00870).
- Acetyl-CoA <=> Malonyl-CoA. ATP + Acetyl-CoA + HCO3- <=> ADP + Orthophosphate + Malonyl-CoA (R00742, EC 6.4.1.2). Catalysed by acetyl-CoA carboxylase, biotin carboxylase subunit: accC (NBT05_04180), accC (NBT05_13330); acetyl-CoA carboxylase carboxyl transferase subunit alpha: NBT05_18300; acetyl-CoA carboxylase carboxyl transferase subunit beta: accD (NBT05_08720); acetyl-CoA carboxylase biotin carboxyl carrier protein: accB (NBT05_04185).
- Acetate <=> Acetyl-CoA. ATP + Acetate + CoA <=> AMP + Diphosphate + Acetyl-CoA (R00235, EC 6.2.1.1). Catalysed by acetyl-CoA synthetase: acs (NBT05_13015).
- Propanoyl-CoA + Acetyl-CoA <=> 2-Methylacetoacetyl-CoA. Propanoyl-CoA + Acetyl-CoA <=> CoA + 2-Methylacetoacetyl-CoA (R00927, EC 2.3.1.16). Catalysed by acetyl-CoA acyltransferase: NBT05_16310.
- cis-beta-D-Glucosyl-2-hydroxycinnamate <=> cis-2-Hydroxycinnamate. cis-beta-D-Glucosyl-2-hydroxycinnamate + H2O <=> cis-2-Hydroxycinnamate + D-Glucose (R04998, EC 3.2.1.21). Catalysed by beta-glucosidase: bglX (NBT05_03210), NBT05_03215, NBT05_07395, NBT05_07400.
- Malonyl-CoA <=> Dodecanoyl-[acyl-carrier protein]. Malonyl-CoA + Acetyl-CoA <=> Dodecanoyl-[acyl-carrier protein] (R11671). Catalysed by 3-oxoacyl-[acyl-carrier protein] reductase: fabG (NBT05_15290); enoyl-[acyl-carrier protein] reductase I: NBT05_10355; [acyl-carrier-protein] S-malonyltransferase: fabD.
- L-Aspartate <=> Oxaloacetate. L-Aspartate + 2-Oxoglutarate <=> Oxaloacetate + L-Glutamate (R00355, EC 2.6.1.1). Catalysed by aspartate aminotransferase: NBT05_08760, NBT05_16690.
- Oxaloacetate <=> Phosphoenolpyruvate. ATP + Oxaloacetate <=> ADP + Phosphoenolpyruvate + CO2 (R00341, EC 4.1.1.49). Catalysed by phosphoenolpyruvate carboxykinase (ATP): pckA (NBT05_14475).
- Pyruvate <=> Phosphoenolpyruvate. ATP + Pyruvate <=> ADP + Phosphoenolpyruvate (R00200, EC 2.7.1.40). Catalysed by pyruvate kinase: pyk (NBT05_04815).
- Pyruvate <=> Acetyl-CoA. Pyruvate + CoA + NAD+ <=> Acetyl-CoA + CO2 + NADH + H+ (R00209, EC 1.2.1.104). Catalysed by pyruvate dehydrogenase E1 component subunit alpha: pdhA (NBT05_08175); pyruvate dehydrogenase E1 component subunit beta: NBT05_00955; dihydrolipoyl dehydrogenase: lpdA; pyruvate dehydrogenase E2 component (dihydrolipoyllysine-residue acetyltransferase): NBT05_08180.
- Sinapyl alcohol <=> Syringyl lignin (R03919, EC 1.11.1.21). Catalysed by catalase-peroxidase: katG (NBT05_05565).
- L-Tyrosine <=> 3-(4-Hydroxyphenyl)pyruvate. L-Tyrosine + 2-Oxoglutarate <=> 3-(4-Hydroxyphenyl)pyruvate + L-Glutamate (R00734, EC 2.6.1.1, 2.6.1.9). Catalysed by aspartate aminotransferase: NBT05_08760, NBT05_16690; histidinol-phosphate aminotransferase: NBT05_14530, hisC.
- Coniferyl alcohol <=> Guaiacyl lignin (R02596, EC 1.11.1.21). Catalysed by catalase-peroxidase: katG.
- 4-Coumaryl alcohol <=> p-Hydroxyphenyl lignin (R04007, EC 1.11.1.21). Catalysed by catalase-peroxidase: katG.
- all-trans-Neurosporene <=> beta-Zeacarotene (R04801, EC 5.5.1.19). Catalysed by lycopene beta-cyclase: NBT05_05425, NBT05_07355.
- Dimethylallyl diphosphate <=> tRNA containing 6-isopentenyladenosine. Dimethylallyl diphosphate + tRNA adenine <=> Diphosphate + tRNA containing 6-isopentenyladenosine (R01122, EC 2.5.1.75). Catalysed by tRNA dimethylallyltransferase: miaA (NBT05_10385).
- L-Valine <=> 3-Methyl-2-oxobutanoic acid. L-Valine + H2O + NAD+ <=> 3-Methyl-2-oxobutanoic acid + Ammonia + NADH + H+ (R01434, EC 1.4.1.9). Catalysed by leucine dehydrogenase: NBT05_16005.
- L-Isoleucine <=> (S)-3-Methyl-2-oxopentanoic acid. L-Isoleucine + NAD+ + H2O <=> (S)-3-Methyl-2-oxopentanoic acid + Ammonia + NADH + H+ (R02196, EC 1.4.1.9). Catalysed by leucine dehydrogenase: NBT05_16005.
- 2-Oxoglutarate <=> Succinyl-CoA. 2-Oxoglutarate + CoA + NAD+ <=> Succinyl-CoA + CO2 + NADH + H+ (R08549, EC 1.2.1.105). Catalysed by 2-oxoglutarate dehydrogenase E1 component: NBT05_02220; dihydrolipoyl dehydrogenase: lpdA; 2-oxoglutarate dehydrogenase E2 component (dihydrolipoamide succinyltransferase): odhB (NBT05_02205), NBT05_10025.
- L-Glutamate <=> 2-Oxoglutarate. 2 L-Glutamate + NADP+ <=> L-Glutamine + 2-Oxoglutarate + NADPH + H+ (R00114, EC 1.4.1.13). Catalysed by glutamate synthase (NADPH) large chain: gltB (NBT05_10925); glutamate synthase (NADPH) small chain: NBT05_10930.
- L-Glutamate <=> L-Glutamyl 5-phosphate. ATP + L-Glutamate <=> ADP + L-Glutamyl 5-phosphate (R00239, EC 2.7.2.11). Catalysed by glutamate 5-kinase: proB (NBT05_13245).
- N-Acetyl-L-glutamate <=> N-Acetyl-L-glutamate 5-phosphate. ATP + N-Acetyl-L-glutamate <=> ADP + N-Acetyl-L-glutamate 5-phosphate (R02649, EC 2.7.2.8). Catalysed by acetylglutamate kinase: argB (NBT05_13260).
- Links L-2,4-Diaminobutanoate and 1,3-Diaminopropane. L-2,4-Diaminobutanoate <=> 1,3-Diaminopropane + CO2 (R07650, EC 4.1.1.86). Catalysed by L-2,4-diaminobutyrate decarboxylase: NBT05_17060.
- Uroporphyrinogen I <=> Coproporphyrinogen I. Uroporphyrinogen I <=> Coproporphyrinogen I + 4 CO2 (R04972, EC 4.1.1.37). Catalysed by uroporphyrinogen decarboxylase: hemE.
- Protoporphyrin <=> Magnesium protoporphyrin. ATP + Protoporphyrin + Magnesium cation + H2O <=> ADP + Orthophosphate + Magnesium protoporphyrin + 2 H+ (R03877, EC 6.6.1.1). Catalysed by magnesium chelatase subunit I: NBT05_15340.
- Heme <=> Heme O. Heme + H2O + trans,trans-Farnesyl diphosphate <=> Heme O + Diphosphate (R07411, EC 2.5.1.141). Catalysed by heme o synthase: cyoE (NBT05_01710).
- Heme O <=> Heme A. Heme O + H2O + 2 Acceptor <=> Heme A + 2 Reduced acceptor (R07412, EC 1.17.99.9). Catalysed by heme a synthase: NBT05_16260.
- 3-Phospho-D-glycerate <=> 3-Phospho-D-glyceroyl phosphate. ATP + 3-Phospho-D-glycerate <=> ADP + 3-Phospho-D-glyceroyl phosphate (R01512, EC 2.7.2.3). Catalysed by phosphoglycerate kinase: NBT05_05135.
- 3-Phospho-D-glycerate <=> 3-Phosphonooxypyruvate. 3-Phospho-D-glycerate + NAD+ <=> 3-Phosphonooxypyruvate + NADH + H+ (R01513, EC 1.1.1.95). Catalysed by D-3-phosphoglycerate dehydrogenase / 2-oxoglutarate reductase: NBT05_06885, NBT05_12095.
- O-Phospho-L-serine <=> 3-Phosphonooxypyruvate. O-Phospho-L-serine + 2-Oxoglutarate <=> 3-Phosphonooxypyruvate + L-Glutamate (R04173, EC 2.6.1.52). Catalysed by phosphoserine aminotransferase: serC (NBT05_12100).
- L-Serine <=> L-Cysteine. L-Serine + Hydrogen sulfide <=> L-Cysteine + H2O (R00891, EC 4.2.1.22). Catalysed by cystathionine beta-synthase: NBT05_10430, NBT05_11755.
- L-Serine <=> L-Cystathionine. L-Serine + L-Homocysteine <=> L-Cystathionine + H2O (R01290, EC 4.2.1.22). Catalysed by cystathionine beta-synthase: NBT05_10430, NBT05_11755.
- L-Cystathionine <=> L-Cysteine. L-Cystathionine + H2O <=> L-Cysteine + Ammonia + 2-Oxobutanoate (R01001, EC 4.4.1.1). Catalysed by cystathionine gamma-lyase: NBT05_15265.
- L-Cystathionine <=> L-Homocysteine. L-Cystathionine + H2O <=> L-Homocysteine + Ammonia + Pyruvate (R01286, EC 4.4.1.13). Catalysed by cysteine-S-conjugate beta-lyase: NBT05_06135.
- L-Homocysteine <=> L-Methionine. 5-Methyltetrahydrofolate + L-Homocysteine <=> Tetrahydrofolate + L-Methionine (R00946, EC 2.1.1.13). Catalysed by 5-methyltetrahydrofolate--homocysteine methyltransferase: metH (NBT05_00570), NBT05_00580.
- 2-(2'-Methylthio)ethylmalic acid <=> 3-(2'-Methylthio)ethylmalic acid (R08620, EC 4.2.1.170). Catalysed by 3-isopropylmalate/(R)-2-methylmalate dehydratase large subunit: leuC.
- 2-Oxo-5-methylthiopentanoic acid <=> Homomethionine. 2-Oxo-5-methylthiopentanoic acid + L-Amino acid <=> Homomethionine + 2-Oxo acid (R08622, EC 2.6.1.-). Catalysed by branched-chain amino acid aminotransferase: NBT05_00165, NBT05_14655.
- D-Glycerate <=> 2-Phospho-D-glycerate. D-Glycerate + ATP <=> 2-Phospho-D-glycerate + ADP (R08572, EC 2.7.1.165). Catalysed by glycerate 2-kinase: NBT05_11525.
- 2-Phospho-D-glycerate <=> Phosphoenolpyruvate. 2-Phospho-D-glycerate <=> Phosphoenolpyruvate + H2O (R00658, EC 4.2.1.11). Catalysed by enolase 1/2/3: eno (NBT05_09585).
- 2-Phospho-D-glycerate <=> 3-Phospho-D-glycerate (R01518, EC 5.4.2.12). Catalysed by 2,3-bisphosphoglycerate-independent phosphoglycerate mutase: gpmI (NBT05_08900).
- Ammonia <=> L-Glutamine. L-Glutamine + H2O <=> L-Glutamate + Ammonia (R00256, EC 3.5.1.2, 6.3.5.5). Catalysed by glutaminase: NBT05_17910; carbamoyl-phosphate synthase large subunit: NBT05_07790, carB; carbamoyl-phosphate synthase small subunit: carA.
- L-Proline <=> (S)-1-Pyrroline-5-carboxylate. L-Proline + NAD+ <=> (S)-1-Pyrroline-5-carboxylate + NADH + H+ (R01248, EC 1.5.1.2). Catalysed by pyrroline-5-carboxylate reductase: proC (NBT05_13230).
- L-Proline <=> (S)-1-Pyrroline-5-carboxylate. L-Proline + NADP+ <=> (S)-1-Pyrroline-5-carboxylate + NADPH + H+ (R01251, EC 1.5.1.2). Catalysed by pyrroline-5-carboxylate reductase: proC.
- L-Proline <=> (S)-1-Pyrroline-5-carboxylate. L-Proline + Quinone <=> (S)-1-Pyrroline-5-carboxylate + Hydroquinone (R01253, EC 1.5.5.2). Catalysed by proline dehydrogenase: NBT05_11235.
- CDP-diacylglycerol <=> Phosphatidylserine. CDP-diacylglycerol + L-Serine <=> CMP + Phosphatidylserine (R01800, EC 2.7.8.8). Catalysed by CDP-diacylglycerol---serine O-phosphatidyltransferase: NBT05_10695.
- Phosphatidylserine <=> Phosphatidylethanolamine. Phosphatidylserine <=> Phosphatidylethanolamine + CO2 (R02055, EC 4.1.1.65). Catalysed by phosphatidylserine decarboxylase: NBT05_16650.
- Phosphatidate <=> CDP-diacylglycerol. CTP + Phosphatidate <=> Diphosphate + CDP-diacylglycerol (R01799, EC 2.7.7.41). Catalysed by phosphatidate cytidylyltransferase: NBT05_16645.
- Phosphatidate <=> 1-Acyl-sn-glycerol 3-phosphate. Phosphatidate + CoA <=> 1-Acyl-sn-glycerol 3-phosphate + Acyl-CoA (R02241, EC 2.3.1.51). Catalysed by 1-acyl-sn-glycerol-3-phosphate acyltransferase: NBT05_05440, NBT05_06050.
- 1,2-Diacyl-sn-glycerol <=> Phosphatidate. ATP + 1,2-Diacyl-sn-glycerol <=> ADP + Phosphatidate (R02240, EC 2.7.1.107). Catalysed by diacylglycerol kinase (ATP): NBT05_12220.
- ADP <=> ATP. ATP + NDP <=> ADP + Nucleoside triphosphate (R00331, EC 2.7.4.6). Catalysed by nucleoside-diphosphate kinase: NBT05_15785.
- L-Ornithine <=> L-Glutamate 5-semialdehyde. L-Ornithine + 2-Oxoglutarate <=> L-Glutamate 5-semialdehyde + L-Glutamate (R00667, EC 2.6.1.13). Catalysed by ornithine--oxo-acid transaminase: rocD (NBT05_11240).
- L-Glutamate 5-semialdehyde <=> L-Glutamyl 5-phosphate. L-Glutamate 5-semialdehyde + Orthophosphate + NADP+ <=> L-Glutamyl 5-phosphate + NADPH + H+ (R03313, EC 1.2.1.41). Catalysed by glutamate-5-semialdehyde dehydrogenase: NBT05_13240.
- N-Acetyl-L-glutamate 5-semialdehyde <=> N-Acetyl-L-glutamate 5-phosphate. N-Acetyl-L-glutamate 5-semialdehyde + Orthophosphate + NADP+ <=> N-Acetyl-L-glutamate 5-phosphate + NADPH + H+ (R03443, EC 1.2.1.38). Catalysed by N-acetyl-gamma-glutamyl-phosphate reductase: argC (NBT05_13225).
- sn-Glycerol 3-phosphate <=> Glycerone phosphate. sn-Glycerol 3-phosphate + NAD+ <=> Glycerone phosphate + NADH + H+ (R00842, EC 1.1.1.94). Catalysed by glycerol-3-phosphate dehydrogenase (NAD(P)+): NBT05_04075.
- sn-Glycerol 3-phosphate <=> Glycerone phosphate. sn-Glycerol 3-phosphate + NADP+ <=> Glycerone phosphate + NADPH + H+ (R00844, EC 1.1.1.94). Catalysed by glycerol-3-phosphate dehydrogenase (NAD(P)+): NBT05_04075.
- D-Ribulose 5-phosphate <=> D-Xylulose 5-phosphate (R01529, EC 5.1.3.1). Catalysed by ribulose-phosphate 3-epimerase: rpe (NBT05_08670).
- 2-Polyprenyl-6-methoxy-1,4-benzoquinone <=> 2-Polyprenyl-3-methyl-6-methoxy-1,4-benzoquinone. 2-Polyprenyl-6-methoxy-1,4-benzoquinone + S-Adenosyl-L-methionine <=> 2-Polyprenyl-3-methyl-6-methoxy-1,4-benzoquinone + S-Adenosyl-L-homocysteine (R08774). Catalysed by demethylmenaquinone methyltransferase / 2-methoxy-6-polyprenyl-1,4-benzoquinol methylase: ubiE.
- D-Fructose 6-phosphate <=> D-Fructose 1,6-bisphosphate. ATP + D-Fructose 6-phosphate <=> ADP + D-Fructose 1,6-bisphosphate (R00756, EC 2.7.1.11). Catalysed by 6-phosphofructokinase 1: pfkA (NBT05_12190), pfkA (NBT05_13825).
- D-Fructose 1,6-bisphosphate <=> Glycerone phosphate + D-Glyceraldehyde 3-phosphate (R01068, EC 4.1.2.13). Catalysed by fructose-bisphosphate aldolase, class II: fbaA (NBT05_08725).
- D-Glyceraldehyde 3-phosphate <=> Glycerone phosphate (R01015, EC 5.3.1.1). Catalysed by triosephosphate isomerase (TIM): tpiA (NBT05_07740).
- D-Glyceraldehyde 3-phosphate <=> 3-Phospho-D-glyceroyl phosphate. D-Glyceraldehyde 3-phosphate + Orthophosphate + NAD+ <=> 3-Phospho-D-glyceroyl phosphate + NADH + H+ (R01061, EC 1.2.1.12). Catalysed by glyceraldehyde 3-phosphate dehydrogenase (phosphorylating): NBT05_10215, gap (NBT05_13830), gap (NBT05_16745).
- D-Glyceraldehyde 3-phosphate + D-Fructose 6-phosphate <=> D-Erythrose 4-phosphate + D-Xylulose 5-phosphate. D-Fructose 6-phosphate + D-Glyceraldehyde 3-phosphate <=> D-Erythrose 4-phosphate + D-Xylulose 5-phosphate (R01067, EC 2.2.1.1). Catalysed by transketolase: NBT05_18325, NBT05_18330.
- D-Glyceraldehyde 3-phosphate + Sedoheptulose 7-phosphate <=> D-Xylulose 5-phosphate + D-Ribose 5-phosphate. Sedoheptulose 7-phosphate + D-Glyceraldehyde 3-phosphate <=> D-Ribose 5-phosphate + D-Xylulose 5-phosphate (R01641, EC 2.2.1.1). Catalysed by transketolase: NBT05_18325, NBT05_18330.
- D-Ribose 5-phosphate <=> 5-Phospho-alpha-D-ribose 1-diphosphate. ATP + D-Ribose 5-phosphate <=> AMP + 5-Phospho-alpha-D-ribose 1-diphosphate (R01049, EC 2.7.6.1). Catalysed by ribose-phosphate pyrophosphokinase: NBT05_02410.
- D-Ribose 5-phosphate <=> D-Ribulose 5-phosphate (R01056, EC 5.3.1.6). Catalysed by ribose 5-phosphate isomerase B: rpiB (NBT05_05010).
- D-Glyceraldehyde 3-phosphate + Sedoheptulose 7-phosphate <=> D-Erythrose 4-phosphate + D-Fructose 6-phosphate. Sedoheptulose 7-phosphate + D-Glyceraldehyde 3-phosphate <=> D-Erythrose 4-phosphate + D-Fructose 6-phosphate (R08575, EC 2.2.1.2). Catalysed by transaldolase: fsa (NBT05_13080).
- D-Fructose 6-phosphate <=> D-Fructose 1,6-bisphosphate. D-Fructose 1,6-bisphosphate + H2O <=> D-Fructose 6-phosphate + Orthophosphate (R00762, EC 3.1.3.11). Catalysed by fructose-1,6-bisphosphatase I: fbp (NBT05_05700).
- 2-Oxoadipate <=> Glutaryl-CoA. 2-Oxoadipate + CoA + NAD+ <=> Glutaryl-CoA + CO2 + NADH + H+ (R01933, EC 1.2.1.-). Catalysed by dihydrolipoyl dehydrogenase: lpdA; 2-oxoglutarate dehydrogenase E2 component (dihydrolipoamide succinyltransferase): odhB, NBT05_10025.
- Glutaryl-CoA <=> Crotonoyl-CoA. Glutaryl-CoA + Electron-transferring flavoprotein <=> Crotonoyl-CoA + Reduced electron-transferring flavoprotein + CO2 (R02488, EC 1.3.8.6). Catalysed by glutaryl-CoA dehydrogenase: NBT05_03305.
- Indole <=> L-Tryptophan. L-Serine + Indole <=> L-Tryptophan + H2O (R00674, EC 4.2.1.20). Catalysed by tryptophan synthase alpha chain: trpA; tryptophan synthase beta chain: trpB.
- L-Arginine <=> Agmatine. L-Arginine <=> Agmatine + CO2 (R00566, EC 4.1.1.19). Catalysed by arginine decarboxylase: NBT05_07950.
- Agmatine <=> Putrescine. Agmatine + H2O <=> Putrescine + Urea (R01157, EC 3.5.3.11). Catalysed by agmatinase: NBT05_06200.
- N1-(3-Aminopropyl)agmatine <=> Spermidine. N1-(3-Aminopropyl)agmatine + H2O <=> Spermidine + Urea (R10347, EC 3.5.3.24). Catalysed by N1-aminopropylagmatine ureohydrolase: speB (NBT05_07955).
- Propanoyl-CoA <=> (S)-Methylmalonyl-CoA. ATP + Propanoyl-CoA + HCO3- <=> ADP + Orthophosphate + (S)-Methylmalonyl-CoA (R01859, EC 6.4.1.3). Catalysed by propionyl-CoA carboxylase beta subunit: NBT05_13325.
- Prephenate <=> 3-(4-Hydroxyphenyl)pyruvate. Prephenate + NAD+ <=> 3-(4-Hydroxyphenyl)pyruvate + CO2 + NADH + H+ (R01728, EC 1.3.1.12). Catalysed by prephenate dehydrogenase: NBT05_00505.
- Isocitrate <=> Oxalosuccinate. Isocitrate + NADP+ <=> Oxalosuccinate + NADPH + H+ (R01899, EC 1.1.1.42). Catalysed by isocitrate dehydrogenase: NBT05_16455.
- Oxalosuccinate <=> 2-Oxoglutarate. Oxalosuccinate <=> 2-Oxoglutarate + CO2 (R00268, EC 1.1.1.42). Catalysed by isocitrate dehydrogenase: NBT05_16455.
- (S)-Malate <=> Fumarate. (S)-Malate <=> Fumarate + H2O (R01082, EC 4.2.1.2). Catalysed by fumarate hydratase, class II: fumC (NBT05_12685).
- alpha-D-Glucose 6-phosphate <=> beta-D-Glucose 6-phosphate (R02739, EC 5.3.1.9). Catalysed by glucose-6-phosphate isomerase: pgi (NBT05_06535).
- D-Glucono-1,5-lactone 6-phosphate <=> 6-Phospho-D-gluconate. D-Glucono-1,5-lactone 6-phosphate + H2O <=> 6-Phospho-D-gluconate (R02035, EC 3.1.1.31). Catalysed by 6-phosphogluconolactonase: NBT05_17870.
- 6-Phospho-D-gluconate <=> D-Ribulose 5-phosphate. 6-Phospho-D-gluconate + NADP+ <=> D-Ribulose 5-phosphate + CO2 + NADPH + H+ (R01528, EC 1.1.1.44). Catalysed by 6-phosphogluconate dehydrogenase: gnd (NBT05_14700).
- 6-Phospho-D-gluconate <=> D-Ribulose 5-phosphate. 6-Phospho-D-gluconate + NAD+ <=> D-Ribulose 5-phosphate + CO2 + NADH + H+ (R10221, EC 1.1.1.343). Catalysed by 6-phosphogluconate dehydrogenase: gnd.
- alpha-D-Glucose 6-phosphate <=> beta-D-Fructose 6-phosphate (R02740, EC 5.3.1.9). Catalysed by glucose-6-phosphate isomerase: pgi.
- alpha-D-Glucose 6-phosphate <=> D-Fructose 6-phosphate (R13199, EC 5.3.1.9). Catalysed by glucose-6-phosphate isomerase: pgi.
- D-Glucose 6-phosphate <=> D-Fructose 6-phosphate (R00771, EC 5.3.1.9). Catalysed by glucose-6-phosphate isomerase: pgi.
- D-Glucose 6-phosphate <=> 1D-myo-Inositol 3-phosphate (R07324, EC 5.5.1.4). Catalysed by myo-inositol-1-phosphate synthase: NBT05_09775.
- Succinate <=> Succinyl-CoA. ATP + Succinate + CoA <=> ADP + Orthophosphate + Succinyl-CoA (R00405, EC 6.2.1.5). Catalysed by succinyl-CoA synthetase alpha subunit: sucD (NBT05_11100); succinyl-CoA synthetase beta subunit: sucC (NBT05_10185).
- Succinate <=> Fumarate. Quinone + Succinate <=> Hydroquinone + Fumarate (R02164, EC 1.3.5.1). Catalysed by succinate dehydrogenase flavoprotein subunit: NBT05_05515; succinate dehydrogenase iron-sulfur subunit: NBT05_05525; succinate dehydrogenase cytochrome b subunit: NBT05_05510.
- L-Threonine <=> Glycine. L-Threonine <=> Glycine + Acetaldehyde (R00751, EC 4.1.2.48). Catalysed by threonine aldolase: NBT05_11730.
- Links Echinenone and 3'-Hydroxyechinenone. Echinenone + 2 Reduced ferredoxin + H+ + Oxygen <=> 3'-Hydroxyechinenone + 2 Oxidized ferredoxin + H2O (R07561, EC 1.14.15.24). Catalysed by beta-carotene 3-hydroxylase: NBT05_16505.
- Links 3'-Hydroxyechinenone and Adonixanthin. 3'-Hydroxyechinenone + 2 Reduced ferredoxin + H+ + Oxygen <=> Adonixanthin + 2 Oxidized ferredoxin + H2O (R07569, EC 1.14.15.24). Catalysed by beta-carotene 3-hydroxylase: NBT05_16505.
- Echinenone <=> 3-Hydroxyechinenone. Echinenone + 2 Reduced ferredoxin + H+ + Oxygen <=> 3-Hydroxyechinenone + 2 Oxidized ferredoxin + H2O (R07562, EC 1.14.15.24). Catalysed by beta-carotene 3-hydroxylase: NBT05_16505.
- 3-Hydroxyechinenone <=> Adonixanthin. 3-Hydroxyechinenone + 2 Reduced ferredoxin + H+ + Oxygen <=> Adonixanthin + 2 Oxidized ferredoxin + H2O (R07570, EC 1.14.15.24). Catalysed by beta-carotene 3-hydroxylase: NBT05_16505.
- Fe-coproporphyrin III <=> Coproporphyrin III. Fe-coproporphyrin III + 2 H+ <=> Coproporphyrin III + Fe2+ (R11329, EC 4.99.1.9). Catalysed by protoporphyrin/coproporphyrin ferrochelatase: hemH.
- Aminofructose 6-phosphate <=> Iminoerythrose 4-phosphate. Aminofructose 6-phosphate + D-Ribose 5-phosphate <=> Iminoerythrose 4-phosphate + Sedoheptulose 7-phosphate (R06590, EC 2.2.1.1). Catalysed by transketolase: NBT05_18325, NBT05_18330.
- 4,4'-Diaponeurosporene <=> 4,4'-Diaponeurosporenic acid. 4,4'-Diaponeurosporene + 3 Reduced acceptor + 3 Oxygen <=> 4,4'-Diaponeurosporenic acid + 3 Acceptor + 4 H2O (R07654). Catalysed by diapolycopene oxygenase: crtI (NBT05_05415).
- 4,4'-Diapolycopene <=> 4,4'-Diapolycopenedial. 4,4'-Diapolycopene + 4 Reduced acceptor + 4 Oxygen <=> 4,4'-Diapolycopenedial + 4 Acceptor + 6 H2O (R09671, EC 1.14.99.44). Catalysed by diapolycopene oxygenase: crtI.
- AMP <=> ADP. ATP + AMP <=> 2 ADP (R00127, EC 2.7.4.3). Catalysed by adenylate kinase: NBT05_08390.
- IMP <=> 1-(5'-Phosphoribosyl)-5-formamido-4-imidazolecarboxamide. IMP + H2O <=> 1-(5'-Phosphoribosyl)-5-formamido-4-imidazolecarboxamide (R01127, EC 3.5.4.10). Catalysed by phosphoribosylaminoimidazolecarboxamide formyltransferase / IMP cyclohydrolase: purH (NBT05_02080).
- IMP <=> Xanthosine 5'-phosphate. IMP + NAD+ + H2O <=> Xanthosine 5'-phosphate + NADH + H+ (R01130, EC 1.1.1.205). Catalysed by IMP dehydrogenase: guaB (NBT05_15920).
- Xanthosine 5'-phosphate <=> Xanthosine. Xanthosine 5'-phosphate + H2O <=> Xanthosine + Orthophosphate (R02719, EC 3.1.3.5). Catalysed by 5'/3'-nucleotidase: surE (NBT05_02140).
- Xanthosine <=> Xanthine. Xanthosine + Orthophosphate <=> Xanthine + alpha-D-Ribose 1-phosphate (R02297, EC 2.4.2.1). Catalysed by purine-nucleoside phosphorylase: NBT05_03140.
- L-Asparagine <=> L-Aspartate. L-Asparagine + H2O <=> L-Aspartate + Ammonia (R00485, EC 3.5.1.1). Catalysed by L-asparaginase: NBT05_02060; L-asparaginase / beta-aspartyl-peptidase: NBT05_05470.
- Sulfate <=> Adenylyl sulfate. ATP + Sulfate <=> Diphosphate + Adenylyl sulfate (R00529, EC 2.7.7.4). Catalysed by sulfate adenylyltransferase subunit 1: NBT05_00630; sulfate adenylyltransferase subunit 2: cysD (NBT05_00635).
- L-Asparagine <=> L-Aspartate. ATP + L-Aspartate + L-Glutamine + H2O <=> AMP + Diphosphate + L-Asparagine + L-Glutamate (R00578, EC 6.3.5.4). Catalysed by asparagine synthase (glutamine-hydrolysing): asnB (NBT05_16340).
- N-Acetylornithine <=> L-Ornithine. N-Acetylornithine + H2O <=> Acetate + L-Ornithine (R00669, EC 3.5.1.16). Catalysed by acetylornithine deacetylase: NBT05_13265.
- Ethanol <=> Acetaldehyde. Ethanol + NADP+ <=> Acetaldehyde + NADPH + H+ (R00746, EC 1.1.1.2). Catalysed by alcohol/geraniol dehydrogenase (NADP+): NBT05_15310.
- 5-Phosphoribosylamine <=> 5-Phospho-alpha-D-ribose 1-diphosphate. 5-Phosphoribosylamine + Diphosphate + L-Glutamate <=> L-Glutamine + 5-Phospho-alpha-D-ribose 1-diphosphate + H2O (R01072, EC 2.4.2.14). Catalysed by amidophosphoribosyltransferase: NBT05_04775.
- L-Leucine <=> 4-Methyl-2-oxopentanoate. L-Leucine + H2O + NAD+ <=> 4-Methyl-2-oxopentanoate + Ammonia + NADH + H+ (R01088, EC 1.4.1.9). Catalysed by leucine dehydrogenase: NBT05_16005.
- L-Leucine <=> 4-Methyl-2-oxopentanoate. L-Leucine + 2-Oxoglutarate <=> 4-Methyl-2-oxopentanoate + L-Glutamate (R01090, EC 2.6.1.42). Catalysed by branched-chain amino acid aminotransferase: NBT05_00165, NBT05_14655.
- Butanoyl-CoA <=> Crotonoyl-CoA. Butanoyl-CoA + NAD+ <=> Crotonoyl-CoA + NADH + H+ (R01171, EC 1.3.1.44). Catalysed by enoyl-[acyl-carrier protein] reductase / trans-2-enoyl-CoA reductase (NAD+): NBT05_15545.
- alpha-D-Glucose <=> beta-D-Glucose (R01602, EC 5.1.3.3). Catalysed by aldose 1-epimerase: NBT05_09130, NBT05_09150.
- N-Acetylornithine <=> N-Acetyl-L-glutamate 5-semialdehyde. N-Acetylornithine + 2-Oxoglutarate <=> N-Acetyl-L-glutamate 5-semialdehyde + L-Glutamate (R02283, EC 2.6.1.11). Catalysed by acetylornithine/N-succinyldiaminopimelate aminotransferase: NBT05_13235, NBT05_16090.
- Prunasin <=> Mandelonitrile. Prunasin + H2O <=> Mandelonitrile + D-Glucose (R02558, EC 3.2.1.21). Catalysed by beta-glucosidase: bglX, NBT05_03215, NBT05_07395, NBT05_07400.
- (R,R)-Butane-2,3-diol <=> (R)-Acetoin. (R,R)-Butane-2,3-diol + NAD+ <=> (R)-Acetoin + NADH + H+ (R02946, EC 1.1.1.4). Catalysed by (R,R)-butanediol dehydrogenase / meso-butanediol dehydrogenase / diacetyl reductase: NBT05_09110.
- Prunasin <=> Amygdalin. Prunasin + D-Glucose <=> Amygdalin + H2O (R02985, EC 3.2.1.21). Catalysed by beta-glucosidase: bglX, NBT05_03215, NBT05_07395, NBT05_07400.
- (S)-3-Hydroxybutanoyl-CoA <=> Crotonoyl-CoA. (S)-3-Hydroxybutanoyl-CoA <=> Crotonoyl-CoA + H2O (R03026, EC 4.2.1.150, 4.2.1.17). Catalysed by enoyl-CoA hydratase: NBT05_00075; short-chain-enoyl-CoA hydratase: NBT05_05785.
- 5-Phosphoribosylamine <=> 5'-Phosphoribosylglycinamide. ATP + 5-Phosphoribosylamine + Glycine <=> ADP + Orthophosphate + 5'-Phosphoribosylglycinamide (R04144, EC 6.3.4.13). Catalysed by phosphoribosylamine---glycine ligase: purD (NBT05_05320).
- 5'-Phosphoribosylglycinamide <=> 5'-Phosphoribosyl-N-formylglycinamide. 10-Formyltetrahydrofolate + 5'-Phosphoribosylglycinamide <=> Tetrahydrofolate + 5'-Phosphoribosyl-N-formylglycinamide (R04325, EC 2.1.2.2). Catalysed by phosphoribosylglycinamide formyltransferase 1: NBT05_04790.
- 5'-Phosphoribosyl-N-formylglycinamide <=> 2-(Formamido)-N1-(5'-phosphoribosyl)acetamidine. ATP + 5'-Phosphoribosyl-N-formylglycinamide + L-Glutamine + H2O <=> ADP + Orthophosphate + 2-(Formamido)-N1-(5'-phosphoribosyl)acetamidine + L-Glutamate (R04463, EC 6.3.5.3). Catalysed by phosphoribosylformylglycinamidine synthase: purL (NBT05_00085).
- 2-(Formamido)-N1-(5'-phosphoribosyl)acetamidine <=> Aminoimidazole ribotide. ATP + 2-(Formamido)-N1-(5'-phosphoribosyl)acetamidine <=> ADP + Orthophosphate + Aminoimidazole ribotide (R04208, EC 6.3.3.1). Catalysed by phosphoribosylformylglycinamidine cyclo-ligase: NBT05_16860.
- Aminoimidazole ribotide <=> 5-Carboxyamino-1-(5-phospho-D-ribosyl)imidazole. ATP + Aminoimidazole ribotide + HCO3- <=> ADP + Orthophosphate + 5-Carboxyamino-1-(5-phospho-D-ribosyl)imidazole (R07404, EC 6.3.4.18). Catalysed by 5-(carboxyamino)imidazole ribonucleotide synthase: NBT05_08380.
- 5-Carboxyamino-1-(5-phospho-D-ribosyl)imidazole <=> 1-(5-Phospho-D-ribosyl)-5-amino-4-imidazolecarboxylate (R07405, EC 5.4.99.18). Catalysed by 5-(carboxyamino)imidazole ribonucleotide mutase: purE (NBT05_08375).
- 1-(5-Phospho-D-ribosyl)-5-amino-4-imidazolecarboxylate <=> 1-(5'-Phosphoribosyl)-5-amino-4-(N-succinocarboxamide)-imidazole. ATP + 1-(5-Phospho-D-ribosyl)-5-amino-4-imidazolecarboxylate + L-Aspartate <=> ADP + Orthophosphate + 1-(5'-Phosphoribosyl)-5-amino-4-(N-succinocarboxamide)-imidazole (R04591, EC 6.3.2.6). Catalysed by phosphoribosylaminoimidazole-succinocarboxamide synthase: NBT05_11000.
- 1-(5'-Phosphoribosyl)-5-amino-4-(N-succinocarboxamide)-imidazole <=> 1-(5'-Phosphoribosyl)-5-amino-4-imidazolecarboxamide. 1-(5'-Phosphoribosyl)-5-amino-4-(N-succinocarboxamide)-imidazole <=> Fumarate + 1-(5'-Phosphoribosyl)-5-amino-4-imidazolecarboxamide (R04559, EC 4.3.2.2). Catalysed by adenylosuccinate lyase: purB (NBT05_17710).
- 1-(5'-Phosphoribosyl)-5-amino-4-imidazolecarboxamide <=> 1-(5'-Phosphoribosyl)-5-formamido-4-imidazolecarboxamide. 10-Formyltetrahydrofolate + 1-(5'-Phosphoribosyl)-5-amino-4-imidazolecarboxamide <=> Tetrahydrofolate + 1-(5'-Phosphoribosyl)-5-formamido-4-imidazolecarboxamide (R04560, EC 2.1.2.3). Catalysed by phosphoribosylaminoimidazolecarboxamide formyltransferase / IMP cyclohydrolase: purH.
- (2S,3S)-3-Hydroxy-2-methylbutanoyl-CoA <=> 2-Methylbut-2-enoyl-CoA. (2S,3S)-3-Hydroxy-2-methylbutanoyl-CoA <=> 2-Methylbut-2-enoyl-CoA + H2O (R04204, EC 4.2.1.17). Catalysed by enoyl-CoA hydratase: NBT05_00075.
- 2-Octaprenyl-6-methoxy-1,4-benzoquinone <=> 2-Octaprenyl-3-methyl-6-methoxy-1,4-benzoquinone. 2-Octaprenyl-6-methoxy-1,4-benzoquinone + S-Adenosyl-L-methionine <=> 2-Octaprenyl-3-methyl-6-methoxy-1,4-benzoquinone + S-Adenosyl-L-homocysteine (R04990). Catalysed by demethylmenaquinone methyltransferase / 2-methoxy-6-polyprenyl-1,4-benzoquinol methylase: ubiE.
- meso-2,3-Butanediol <=> (S)-Acetoin. meso-2,3-Butanediol + NAD+ <=> (S)-Acetoin + NADH + H+ (R10504, EC 1.1.1.-). Catalysed by (R,R)-butanediol dehydrogenase / meso-butanediol dehydrogenase / diacetyl reductase: NBT05_09110.
- Sucrose <=> D-Fructose. Sucrose + H2O <=> D-Fructose + D-Glucose (R00801, EC 3.2.1.20). Catalysed by alpha-glucosidase: NBT05_14305.
- UDP-glucose <=> alpha,alpha'-Trehalose 6-phosphate. UDP-glucose + alpha-D-Glucose 6-phosphate <=> UDP + alpha,alpha'-Trehalose 6-phosphate (R02737, EC 2.4.1.15). Catalysed by trehalose 6-phosphate synthase/phosphatase: NBT05_13690.
- alpha,alpha'-Trehalose 6-phosphate <=> alpha,alpha-Trehalose. alpha,alpha'-Trehalose 6-phosphate + H2O <=> alpha,alpha-Trehalose + Orthophosphate (R02778, EC 3.1.3.12). Catalysed by trehalose 6-phosphate synthase/phosphatase: NBT05_13690.
- (S)-3-Methyl-2-oxopentanoic acid + Enzyme N6-(lipoyl)lysine <=> [Dihydrolipoyllysine-residue (2-methylpropanoyl)transferase] S-(2-methylbutanoyl)dihydrolipoyllysine + CO2 (R04225, EC 1.2.4.4). Catalysed by 2-oxoisovalerate dehydrogenase E1 component: NBT05_15005.
- Prephytoene diphosphate <=> all-trans-Phytoene + Diphosphate (R07270, EC 2.5.1.32). Catalysed by 15-cis-phytoene synthase: NBT05_16500.
- Enzyme N6-(dihydrolipoyl)lysine + NAD+ <=> Enzyme N6-(lipoyl)lysine + NADH + H+ (R07618, EC 1.8.1.4). Catalysed by dihydrolipoyl dehydrogenase: lpdA.

Name of this pathway: Biosynthesis of secondary metabolites - Aquimarina sp. ERC-38
KEGG pathway aqe01110

Modules complete in this genome
- Lysine biosynthesis, DAP aminotransferase pathway, aspartate => lysine (M00527)
- Valine/isoleucine biosynthesis, pyruvate => valine / 2-oxobutanoate => isoleucine (M00019)
- Tryptophan biosynthesis, chorismate => tryptophan (M00023)
- C10-C20 isoprenoid biosynthesis, bacteria (M00364)
- Histidine biosynthesis, PRPP => histidine (M00026)
- Pantothenate biosynthesis, valine/L-aspartate => pantothenate (M00119)
- Threonine biosynthesis, aspartate => homoserine => threonine (M00018)
- Heme biosynthesis, plants and bacteria, glutamate => heme (M00121)
- Lycopene biosynthesis, geranylgeranyl-PP => lycopene (M00097)
- Leucine biosynthesis, 2-oxoisovalerate => 2-oxoisocaproate (M00432)
- dTDP-L-Rha biosynthesis, Glc-1P => dTDP-L-Rha (M00793)
- Zeaxanthin biosynthesis, lycopene => beta-carotene => zeaxanthin (M01045)

Related pathways
- Glycolysis / Gluconeogenesis; Citrate cycle (TCA cycle); Pentose phosphate pathway; Ubiquinone and other terpenoid-quinone biosynthesis; Arginine biosynthesis; Purine metabolism; Alanine, aspartate and glutamate metabolism; Glycine, serine and threonine metabolism; Monobactam biosynthesis; Cysteine and methionine metabolism; Valine, leucine and isoleucine degradation; Valine, leucine and isoleucine biosynthesis; Lysine biosynthesis; Carbapenem biosynthesis; Histidine metabolism; Tryptophan metabolism; Phenylalanine, tyrosine and tryptophan biosynthesis; Novobiocin biosynthesis; Cyanoamino acid metabolism; Starch and sucrose metabolism; Streptomycin biosynthesis; Polyketide sugar unit biosynthesis; Acarbose and validamycin biosynthesis; Glycerophospholipid metabolism; alpha-Linolenic acid metabolism; Glyoxylate and dicarboxylate metabolism; Butanoate metabolism; Riboflavin metabolism; Pantothenate and CoA biosynthesis; Porphyrin metabolism; Terpenoid backbone biosynthesis; Carotenoid biosynthesis; Biosynthesis of various plant secondary metabolites
